adenosylcobalamin biosynthesis II (aerobic) in an organism or community that the file does not name
Subsystem of Oleispira_sp_MAG_02_testmultiplegenomes (TheMEMOLab/SalmonMicrobialGenomeAtlas_SMGA), a genome-scale metabolic model of an organism or community that the file does not name. It holds 3 reactions and 3 genes.
The model file names no subsystems; reactions are grouped by the subsystem or pathway that their identifiers have in BiGG, VMH, KEGG or MetaCyc, so a group may be only a fragment of its pathway.

1. S adenosyl L methionine uroporphyrinogen III C methyltransferase (R_rxn05005), EC 2.1.1.107
   S-Adenosyl-L-methionine + Uroporphyrinogen III <-> H+ + S-Adenosyl-L-homocysteine + pre1  (cytosol)
   Genes: Oleispira_sp._MAG_02__testmultiplegenomes.RAST.CDS.1268 or Oleispira_sp._MAG_02__testmultiplegenomes.RAST.CDS.527

2. S adenosyl L methionine precorrin 1 C methyltransferase (R_rxn05006), EC 2.1.1.107
   S-Adenosyl-L-methionine + pre1 <-> S-Adenosyl-L-homocysteine + Dihydrosirohydrochlorin  (cytosol)
   Genes: Oleispira_sp._MAG_02__testmultiplegenomes.RAST.CDS.1268 or Oleispira_sp._MAG_02__testmultiplegenomes.RAST.CDS.527

3. R_rxn41287, EC 1.13.11.79
   O2 + Reduced FMN <-> H+ + D-Erythrose 4-phosphate + 5,6-Dimethylbenzimidazole + dialurate  (cytosol)
   Genes: Oleispira_sp._MAG_02__testmultiplegenomes.RAST.CDS.1783 or Oleispira_sp._MAG_02__testmultiplegenomes.RAST.CDS.1783

Genes: Oleispira_sp._MAG_02__testmultiplegenomes.RAST.CDS.1268, Oleispira_sp._MAG_02__testmultiplegenomes.RAST.CDS.527, Oleispira_sp._MAG_02__testmultiplegenomes.RAST.CDS.1783